AGORA2 Salmonella enterica subsp enterica serovar Enteritidis str 629163: Glycolysis/gluconeogenesis
Organism: Salmonella enterica subsp enterica serovar Enteritidis str 629163
38 reactions and 61 genes.

1. 6-phospho-beta-glucosidase (6PHBG), EC 3.2.1.86
   H2O + Salicin 6-phosphate -> 2-(Hydroxymethyl)phenol + D-Glucose 6-phosphate  (cytosol)
   Genes: WP_001230141.1 or WP_001270471.1 or WP_000078780.1 or SEEE9163_RS35565

2. alpha-D-Glucose 6-phosphate ketol-isomerase (G6PI), EC 5.3.1.9
   D-Glucose 6-phosphate <-> beta-D-glucose 6-phosphate  (cytosol)
   Genes: SEEE9163_RS30530 or WP_000790036.1

3. beta-D-Glucose 6-phosphate ketol-isomerase (G6PI3), EC 5.3.1.9
   beta-D-glucose 6-phosphate <-> D-Fructose 6-phosphate  (cytosol)
   Genes: WP_000790036.1 or SEEE9163_RS30530

4. Phosphofructokinase (PFK), EC 2.7.1.11
   ATP + D-Fructose 6-phosphate -> ADP + D-Fructose 1,6-bisphosphate + H+  (cytosol)
   Genes: 891414.3.1858_22.peg or 891414.3.4473_23.peg

5. Fructose-Bisphosphate Aldolase (FBA), EC 4.1.2.13
   D-Fructose 1,6-bisphosphate <-> Dihydroxyacetone phosphate + Glyceraldehyde 3-phosphate  (cytosol)
   Genes: 891414.3.2444_5.peg or 891414.3.980_4.peg

6. Triose-Phosphate Isomerase (TPI), EC 5.3.1.1
   Dihydroxyacetone phosphate <-> Glyceraldehyde 3-phosphate  (cytosol)
   Genes: 891414.3.1838_45.peg

7. Glyceraldehyde-3-Phosphate Dehydrogenase (GAPD), EC 1.2.1.12, 1.2.1.59
   Glyceraldehyde 3-phosphate + NAD+ + phosphate <-> 3-Phospho-D-glyceroyl phosphate + H+ + NADH  (cytosol)

8. Acylphosphatase (ACYP), EC 3.6.1.7
   3-Phospho-D-glyceroyl phosphate + H2O -> 3-Phospho-D-glycerate + H+ + phosphate  (cytosol)
   Genes: SEEE9163_RS41990

9. Phosphoglycerate Kinase (PGK), EC 2.7.2.3
   3-Phospho-D-glycerate + ATP <-> 3-Phospho-D-glyceroyl phosphate + ADP  (cytosol)
   Genes: 891414.3.2445_30.peg

10. Diphosphoglyceromutase (DPGM), EC 5.4.2.4
   3-Phospho-D-glyceroyl phosphate <-> 2,3-bisphosphonato-D-glycerate(5-) + H+  (cytosol)
   Genes: SEEE9163_RS28685 or SEEE9163_RS28575 or WP_001103643.1

11. D-Glyceraldehyde-3-phosphate:NADP+ oxidoreductase(phosphorylating) (GAPD_NADP), EC 1.2.1.13, 1.2.1.59
   Glyceraldehyde 3-phosphate + NADP+ + phosphate <-> 3-Phospho-D-glyceroyl phosphate + H+ + NADPH  (cytosol)
   Genes: 891414.3.199_12.peg or 891414.3.4674_12.peg

12. Phosphoglycerate Mutase (PGM), EC 5.4.2.1, 5.4.2.11, 5.4.2.12
   D-Glycerate 2-phosphate <-> 3-Phospho-D-glycerate  (cytosol)
   Genes: 891414.3.2875_33.peg or 891414.3.4231_33.peg or 891414.3.692_34.peg

13. Fructose-Bisphosphatase (FBP), EC 3.1.3.11
   D-Fructose 1,6-bisphosphate + H2O -> D-Fructose 6-phosphate + phosphate  (cytosol)
   Genes: 891414.3.1144_8.peg or 891414.3.1834_10.peg

14. Glucose-6-Phosphate Isomerase (PGI), EC 5.3.1.9
   D-Glucose 6-phosphate <-> D-Fructose 6-phosphate  (cytosol)
   Genes: 891414.3.1342_27.peg

15. Phosphoglucomutase (PGMT), EC 5.4.2.2, 5.4.2.5, 5.4.2.8
   D-Glucose 1-phosphate <-> D-Glucose 6-phosphate  (cytosol)

16. Salicin 6 phosphate glucohydrolase (6PHBG2), EC 3.2.1.86
   H2O + Salicin 6-phosphate -> 2-(Hydroxymethyl)phenol + beta-D-glucose 6-phosphate  (cytosol)
   Genes: (SEEE9163_RS35565 or WP_000078780.1 or WP_001270471.1 or WP_001230141.1) or (WP_001230141.1 or WP_000078780.1 or WP_001270471.1 or SEEE9163_RS35565)

17. Arbutin 6-phosphate glucohydrolase (AB6PGH), EC 3.2.1.86
   Arbutin 6-phosphate + H2O -> D-Glucose 6-phosphate + Hydroquinone  (cytosol)
   Genes: WP_001230141.1 or WP_000078780.1 or WP_001270471.1 or SEEE9163_RS35565

18. Arbutin 6-phosphate glucohydrolase (AB6PGH2), EC 3.2.1.86
   Arbutin 6-phosphate + H2O -> beta-D-glucose 6-phosphate + Hydroquinone  (cytosol)
   Genes: (SEEE9163_RS35565 or WP_001270471.1 or WP_000078780.1 or WP_001230141.1) or (WP_001230141.1 or SEEE9163_RS35565 or WP_000078780.1 or WP_001270471.1)

19. alcohol dehydrogenase (ethanol) (ALCD2x), EC 1.1.1.1, 1.1.1.71
   Ethanol + NAD+ <-> Acetaldehyde + H+ + NADH  (cytosol)
   Genes: (WP_000864924.1 or SEEE9163_RS27370 or WP_000152558.1 or SEEE9163_RS29355 or SEEE9163_RS46265 or WP_000645184.1) or (WP_000864924.1 or SEEE9163_RS27370 or WP_000152558.1 or WP_000645184.1 or SEEE9163_RS29355 or SEEE9163_RS46265)

20. Aldehyde Dehydrogenase (Acetaldehyde, NAD) (ALDD2x), EC 1.2.1.3, 1.2.1.5
   Acetaldehyde + H2O + NAD+ -> Acetate + 2 H+ + NADH  (cytosol)
   Genes: WP_001286397.1 or WP_000183988.1 or SEEE9163_RS35955 or WP_000153505.1

21. Acetyl Coenzyme A Synthetase (ACS), EC 6.2.1.1
   Acetate + ATP + CoA -> Acetyl-CoA + AMP + Diphosphate  (cytosol)
   Genes: WP_000083871.1 or SEEE9163_RS30275

22. pyruvate dehydrogenase (dihydrolipoamide) reversible (PDHbr), EC 2.3.1.12
   S-Acetyldihydrolipoamide + CoA <-> Acetyl-CoA + dihydrolipoamide  (cytosol)
   Genes: SEEE9163_RS33920

23. pyruvate dehydrogenase (dihydrolipoamide dehydrogenase) (PDHc), EC 1.8.1.4
   dihydrolipoamide + NAD+ -> H+ + lipoamide + NADH  (cytosol)
   Genes: SEEE9163_RS32085 or WP_000972965.1

24. Thiamin diphosphate carboxylase (THMPPC)
   Acetaldehyde + Thiamine diphosphate <-> Hydroxy ethyl Thiamin diphosphate  (cytosol)
   Genes: SEEE9163_RS40330 or SEEE9163_RS40330

25. aldehyde dehydrogenase D glyceraldehyde NAD (ALDD8x)
   D-Glyceraldehyde + H2O + NAD+ -> D-glycerate + 2 H+ + NADH  (cytosol)
   Genes: WP_000153505.1 or SEEE9163_RS35955 or WP_000183988.1 or WP_001286397.1

26. 6-phospho-beta-glucosidase (BGLA1), EC 3.2.1.86
   6-Phospho-beta-D-glucosyl-(1,4)-D-glucose + H2O -> D-Glucose 6-phosphate + D-glucose  (cytosol)
   Genes: (WP_001230141.1 or SEEE9163_RS35565 or WP_001270471.1 or WP_000078780.1) or (SEEE9163_RS35565 or WP_001270471.1 or WP_000078780.1 or WP_001230141.1)

27. aldose 1-epimerase (glucose), reversible (GALM1r), EC 5.1.3.3
   beta D-glucose <-> D-glucose  (cytosol)
   Genes: (SEEE9163_RS43980 or WP_001675324.1) or SEEE9163_RS43965

28. Hexokinase (D-Glucose:ATP) (HEX1), EC 2.7.1.1, 2.7.1.2
   ATP + D-glucose -> ADP + D-Glucose 6-phosphate + H+  (cytosol)
   Genes: SEEE9163_RS40320 or WP_000170380.1

29. Enolase (ENO), EC 4.2.1.11
   D-Glycerate 2-phosphate <-> H2O + Phosphoenolpyruvate  (cytosol)
   Genes: 891414.3.2312_3.peg

30. Pyruvate Kinase (PYK), EC 2.7.1.40
   ADP + H+ + Phosphoenolpyruvate -> ATP + Pyruvate  (cytosol)
   Genes: 891414.3.3620_36.peg or 891414.3.4526_36.peg

31. L-Lactate Dehydrogenase (LDH_L), EC 1.1.1.27
   L-lactate + NAD+ <-> H+ + NADH + Pyruvate  (cytosol)
   Genes: SEEE9163_RS27470 or SEEE9163_RS27470

32. phosphoenolpyruvate synthase (PPS), EC 2.7.9.2
   ATP + H2O + Pyruvate -> AMP + 2 H+ + Phosphoenolpyruvate + phosphate  (cytosol)
   Genes: WP_000069336.1 or SEEE9163_RS45220

33. fructose-1-phosphate kinase (FRUK), EC 2.7.1.56
   ATP + D-Fructose 1-phosphate -> ADP + D-Fructose 1,6-bisphosphate + H+  (cytosol)
   Genes: (unknown gene and (WP_000091249.1 or SEEE9163_RS29175)) or (WP_001049364.1 or SEEE9163_RS43975)

34. Glucose-1-phosphatase, irreversible (G1PPi)
   D-Glucose 1-phosphate + H2O -> D-glucose + phosphate  (cytosol)
   Genes: WP_000965695.1

35. glucose-1-phosphate adenylyltransferase (GLGC), EC 2.7.7.27
   ATP + D-Glucose 1-phosphate + H+ -> ADP alpha-D-glucoside(2-) + Diphosphate  (cytosol)
   Genes: (WP_000253995.1 or SEEE9163_RS38875) and unknown gene

36. ATPD-glucose 6-phosphotransferase (HEXb), EC 2.7.1.1
   ATP + beta D-glucose -> ADP + beta-D-glucose 6-phosphate + H+  (cytosol)
   Genes: WP_000170380.1 or SEEE9163_RS40320

37. 3-Phospho-D-erythronate hydro-lyase (PEHL)
   3-Phospho-D-erythronate <-> H2O + Phosphoenol-4-deoxy-3-tetrulosonate  (cytosol)
   Genes: WP_001255563.1 or SEEE9163_RS39800

38. Phosphofructokinase (PFK_2), EC 2.7.1.11
   ATP + D-Tagatose 6-phosphate -> ADP + H+ + D-Tagatose 1,6-biphosphate  (cytosol)
   Genes: (unknown gene and (WP_000091249.1 or SEEE9163_RS29175)) or SEEE9163_RS32960 or (SEEE9163_RS43975 or WP_001049364.1)